One subsystem of 2702.422 (emmamglass/bacterialvaginosis_interactions), a genome-scale metabolic model of Gardnerella vaginalis: 3 reactions and 3 genes.
The model file names no subsystems; reactions are grouped by the subsystem or pathway that their identifiers have in BiGG, VMH, KEGG or MetaCyc, so a group may be only a fragment of its pathway.
Gene identifiers with a prefix, such as gvh:HMPREF9231_0108, appear to be sequence matches in KEGG and can belong to other species.

- L-Valine + Pyruvate ⇌ 3-Methyl-2-oxobutanoate + L-Alanine in the cytosol. Valine--Pyruvate Aminotransferase (EC 2.6.1.66), encoded by gvh:HMPREF9231_0108 or gvg:HMPREF0421_20798.
- Pyruvate + H+ + 2-Oxobutyrate ⇌ CO2 + 2-Aceto-2-hydroxybutanoate in the cytosol. Acetolactate Synthase (EC 2.2.1.6), encoded by gvg:HMPREF0421_20896.
- 2 Pyruvate + H+ → CO2 + (2S)-2-hydroxy-2-methyl-3-oxobutanoate in the cytosol. (S)-2-acetolactate pyruvate-lyase (carboxylating) (EC 2.2.1.6, 4.1.3.18), encoded by gvg:HMPREF0421_20896.

Subsystem: Valine, leucine and isoleucine biosynthesis